# Bacterial chemotaxis - Acidovorax sp. 1608163
KEGG pathway acio02030
Organism: Acidovorax sp. 1608163 (Prokaryotes > Bacteria > Betaproteobacteria > Acidovorax)
Projected from a reference pathway through KEGG orthologs, so not all of it need apply to this organism.
Only part of this genome's gene assignments is listed here.
Class: Cellular Processes > Cell motility

Interactions and regulation (reference wiring, genes placed by orthology):
Key: -> activation, -| inhibition, => induced expression, =| repressed expression, --- binding, -+- dissociation, ..> indirect effect, -/- lost interaction, ... state change.
cheD -> EAG14_01400 [mcp] group (EAG14_01400 [mcp], EAG14_05575 [mcp], EAG14_09995 [mcp], EAG14_14005 [mcp], EAG14_18215 [mcp], EAG14_00255 [tsr]); EAG14_16745 [aer]
EAG14_02955 [cheR] -> EAG14_01400 [mcp] group; EAG14_16745 [aer] (methylation, inhibition)
EAG14_02965 [cheB] -> EAG14_01400 [mcp] group; EAG14_16745 [aer] (demethylation, inhibition)
the complex of fliM + fliG ..> the complex of motA + motB
D-Ribose -> EAG14_18895 [rbsB]
Serine -> EAG14_00255 [tsr]

Genes:
EAG14_02955: methyltransferase domain-containing protein [K00575; EC 2.1.1.80]
fliG (EAG14_02865): flagellar motor switch protein FliG [K02410]
fliM (EAG14_02895): flagellar motor switch protein FliM [K02416]
motA (EAG14_02790): flagellar motor stator protein MotA [K02556]
motB (EAG14_02785): motility protein MotB [K02557]
EAG14_01400: HAMP domain-containing protein [K03406]
EAG14_05575: HAMP domain-containing protein [K03406]
EAG14_09995: chemotaxis protein [K03406]
EAG14_14005: methyl-accepting chemotaxis protein [K03406]
EAG14_18215: HAMP domain-containing protein [K03406]
cheD (EAG14_02960): chemoreceptor glutamine deamidase CheD [K03411; EC 3.5.1.44]
EAG14_02965: chemotaxis response regulator protein-glutamate methylesterase [K03412; EC 3.1.1.61, 3.5.1.44]
EAG14_16745: PAS domain S-box protein [K03776]
EAG14_00255: HAMP domain-containing protein [K05874]
EAG14_18895: sugar ABC transporter substrate-binding protein [K10439]
